AGORA2 Rhodococcus erythropolis SK121: Butanoate metabolism
Organism: Rhodococcus erythropolis SK121
11 reactions and 41 genes.

reaction | equation | compartment | EC | gene rule | PMID
ACOAD2: acyl-CoA dehydrogenase (hexanoyl-CoA) | proton + trans-Hex-2-enoyl-CoA + Nicotinamide adenine dinucleotide - reduced <=> Hexanoyl-CoA (n-C6:0CoA) + Nicotinamide adenine dinucleotide | cytosol | 1.3.8.1 | RHOER0001_RS17760 or RHOER0001_RS21100 | -
BDH: (R)-3-Hydroxybutanoate:NAD+ oxidoreductase | (R)-3-hydroxybutyrate + Nicotinamide adenine dinucleotide <=> Acetoacetate + proton + Nicotinamide adenine dinucleotide - reduced | cytosol | 1.1.1.30 | RHOER0001_RS05360 | -
BTDD_RR: R R butanediol dehydrogenase | R R 2 3 Butanediol + Nicotinamide adenine dinucleotide <=> (R)-Acetoin + proton + Nicotinamide adenine dinucleotide - reduced | cytosol | 1.1.1.4 | RHOER0001_RS07675 | -
ACTNDH: acetoin dehydrogenase complex | (R)-Acetoin + Coenzyme A + Nicotinamide adenine dinucleotide <=> Acetaldehyde + Acetyl-CoA + proton + Nicotinamide adenine dinucleotide - reduced | cytosol | 2.3.1.190 | RHOER0001_RS00550 and unknown genes and RHOER0001_RS00545 | -
HMGL: Hydroxymethylglutaryl-CoA lyase | Hydroxymethylglutaryl-CoA => Acetoacetate + Acetyl-CoA | cytosol | 4.1.3.4 | RHOER0001_RS09540 or RHOER0001_RS03325 or RHOER0001_RS17860 or RHOER0001_RS10285 | -
PHPB2i: acetoacetyl-CoA reductase reversible | Acetoacetyl-CoA + proton + Nicotinamide adenine dinucleotide phosphate - reduced => (S)-3-hydroxybutanoyl-CoA(4-) + Nicotinamide adenine dinucleotide phosphate | cytosol | - | RHOER0001_RS02510 or RHOER0001_RS08805 or RHOER0001_RS15805 | -
3HBCOAE: (S)-3-Hydroxybutanoyl-coa[c] 3-epimerase | (S)-3-hydroxybutanoyl-CoA(4-) <=> (R)-3-hydroxybutanoyl-CoA(4-) | cytosol | 5.1.2.3 | RHOER0001_RS13930 or RHOER0001_RS19415 | -
SBTDOX: (S,S)-Butane-2,3-diol:NAD+ oxidoreductase | (S,S)-2,3-Butanediol + Nicotinamide adenine dinucleotide <=> (S)-Acetoin + proton + Nicotinamide adenine dinucleotide - reduced | cytosol | 1.1.1.76 | RHOER0001_RS07675 or RHOER0001_RS27095 | -
SSALxr: succinate-semialdehyde dehydrogenase (NAD), reversible | Water + Nicotinamide adenine dinucleotide + Succinic semialdehyde <=> 2 proton + Nicotinamide adenine dinucleotide - reduced + Succinate | cytosol | 1.2.1.16, 1.2.1.24 | RHOER0001_RS03505 or RHOER0001_RS19140 | -
ACOAD1: acyl-CoA dehydrogenase (butanoyl-CoA) | crotonoyl-CoA(4-) + proton + Nicotinamide adenine dinucleotide - reduced <=> Butanoyl-CoA + Nicotinamide adenine dinucleotide | cytosol | 1.3.8.1 | (RHOER0001_RS21100 or RHOER0001_RS17760) or (RHOER0001_RS02505 or RHOER0001_RS03435 or RHOER0001_RS02170 or RHOER0001_RS17755 or RHOER0001_RS10670 or RHOER0001_RS01785 or RHOER0001_RS15170 or RHOER0001_RS11600 or RHOER0001_RS03320 or RHOER0001_RS15135 or RHOER0001_RS02130 or RHOER0001_RS27340 or RHOER0001_RS03045 or RHOER0001_RS03670 or RHOER0001_RS26675 or RHOER0001_RS03340 or RHOER0001_RS06340 or RHOER0001_RS02930 or RHOER0001_RS03590 or RHOER0001_RS02160 or RHOER0001_RS27820) | -
ACOAD1fi: acyl-CoA dehydrogenase (butanoyl-CoA) | Butanoyl-CoA + Flavin adenine dinucleotide oxidized => crotonoyl-CoA(4-) + Flavin adenine dinucleotide reduced | cytosol | - | RHOER0001_RS10685 or RHOER0001_RS10295 | -

Genes: RHOER0001_RS13930, RHOER0001_RS19415, RHOER0001_RS21100, RHOER0001_RS17760, RHOER0001_RS02505, RHOER0001_RS03435, RHOER0001_RS02170, RHOER0001_RS17755, RHOER0001_RS10670, RHOER0001_RS01785, RHOER0001_RS15170, RHOER0001_RS11600, RHOER0001_RS03320, RHOER0001_RS15135, RHOER0001_RS02130, RHOER0001_RS27340, RHOER0001_RS03045, RHOER0001_RS03670, RHOER0001_RS26675, RHOER0001_RS03340, RHOER0001_RS06340, RHOER0001_RS02930, RHOER0001_RS03590, RHOER0001_RS02160, RHOER0001_RS27820, RHOER0001_RS10685, RHOER0001_RS10295, RHOER0001_RS00550, RHOER0001_RS00545, RHOER0001_RS05360, RHOER0001_RS07675, RHOER0001_RS09540, RHOER0001_RS03325, RHOER0001_RS17860, RHOER0001_RS10285, RHOER0001_RS02510, RHOER0001_RS08805, RHOER0001_RS15805, RHOER0001_RS27095, RHOER0001_RS03505, RHOER0001_RS19140